Pathway: Fatty acid metabolism - Gluconobacter sphaericus
KEGG pathway gsp01212
Organism: Gluconobacter sphaericus (Prokaryotes > Bacteria > Alphaproteobacteria > Gluconobacter)
Genes are placed on KEGG's reference pathway by orthology. The organism may not use every step.
Class: Pathway map

## Fatty acid biosynthesis, elongation (module M00083, complete in this genome)
1) Acetyl-[acyl-carrier protein] + Malonyl-[acyl-carrier protein] => Acetoacetyl-[acp]. Acetyl-[acyl-carrier protein] + Malonyl-[acyl-carrier protein] <=> Acetoacetyl-[acp] + CO2 + Acyl-carrier protein (R04355, EC 2.3.1.179). Catalysed by 3-oxoacyl-[acyl-carrier-protein] synthase II: fabF (IGS75_11575).
2) Acetoacetyl-[acp] => (3R)-3-Hydroxybutanoyl-[acyl-carrier protein]. (3R)-3-Hydroxybutanoyl-[acyl-carrier protein] + NADP+ <=> Acetoacetyl-[acp] + NADPH + H+ (R04533, EC 1.1.1.100). Catalysed by 3-oxoacyl-[acyl-carrier protein] reductase: IGS75_03260, IGS75_03385, IGS75_08920, fabG (IGS75_11565).
3) (3R)-3-Hydroxybutanoyl-[acyl-carrier protein] => But-2-enoyl-[acyl-carrier protein]. (3R)-3-Hydroxybutanoyl-[acyl-carrier protein] <=> But-2-enoyl-[acyl-carrier protein] + H2O (R04428, EC 4.2.1.59). Catalysed by 3-hydroxyacyl-[acyl-carrier-protein] dehydratase: fabZ (IGS75_10495).
4) But-2-enoyl-[acyl-carrier protein] => Butyryl-[acp]. Butyryl-[acp] + NAD+ <=> But-2-enoyl-[acyl-carrier protein] + NADH + H+ (R04429, EC 1.3.1.9). Catalysed by enoyl-[acyl-carrier protein] reductase I: fabI (IGS75_11320); enoyl-[acyl-carrier protein] reductase II: IGS75_00185. Alternatively: Butyryl-[acp] + NADP+ <=> But-2-enoyl-[acyl-carrier protein] + NADPH + H+ (R04430, EC 1.3.1.10). Catalysed by enoyl-[acyl-carrier protein] reductase I: fabI.
5) Butyryl-[acp] + Malonyl-[acyl-carrier protein] => 3-Oxohexanoyl-[acp]. Butyryl-[acp] + Malonyl-[acyl-carrier protein] <=> 3-Oxohexanoyl-[acp] + CO2 + Acyl-carrier protein (R04952, EC 2.3.1.179). Catalysed by 3-oxoacyl-[acyl-carrier-protein] synthase II: fabF.
6) 3-Oxohexanoyl-[acp] => (3R)-3-Hydroxyhexanoyl-[acyl-carrier protein]. (3R)-3-Hydroxyhexanoyl-[acyl-carrier protein] + NADP+ <=> 3-Oxohexanoyl-[acp] + NADPH + H+ (R04953, EC 1.1.1.100). Catalysed by 3-oxoacyl-[acyl-carrier protein] reductase: IGS75_03260, IGS75_03385, IGS75_08920, fabG.
7) (3R)-3-Hydroxyhexanoyl-[acyl-carrier protein] => trans-Hex-2-enoyl-[acp]. (3R)-3-Hydroxyhexanoyl-[acyl-carrier protein] <=> trans-Hex-2-enoyl-[acp] + H2O (R04954, EC 4.2.1.59). Catalysed by 3-hydroxyacyl-[acyl-carrier-protein] dehydratase: fabZ.
8) trans-Hex-2-enoyl-[acp] => Hexanoyl-[acp]. Hexanoyl-[acp] + NAD+ <=> trans-Hex-2-enoyl-[acp] + NADH + H+ (R04955, EC 1.3.1.9). Catalysed by enoyl-[acyl-carrier protein] reductase I: fabI; enoyl-[acyl-carrier protein] reductase II: IGS75_00185. Alternatively: Hexanoyl-[acp] + NADP+ <=> trans-Hex-2-enoyl-[acp] + NADPH + H+ (R04956, EC 1.3.1.10). Catalysed by enoyl-[acyl-carrier protein] reductase I: fabI.
9) Hexanoyl-[acp] + Malonyl-[acyl-carrier protein] => 3-Oxooctanoyl-[acp]. Hexanoyl-[acp] + Malonyl-[acyl-carrier protein] <=> 3-Oxooctanoyl-[acp] + CO2 + Acyl-carrier protein (R04957, EC 2.3.1.179). Catalysed by 3-oxoacyl-[acyl-carrier-protein] synthase II: fabF.
10) 3-Oxooctanoyl-[acp] => (3R)-3-Hydroxyoctanoyl-[acyl-carrier protein]. (3R)-3-Hydroxyoctanoyl-[acyl-carrier protein] + NADP+ <=> 3-Oxooctanoyl-[acp] + NADPH + H+ (R04536, EC 1.1.1.100). Catalysed by 3-oxoacyl-[acyl-carrier protein] reductase: IGS75_03260, IGS75_03385, IGS75_08920, fabG.
11) (3R)-3-Hydroxyoctanoyl-[acyl-carrier protein] => trans-Oct-2-enoyl-[acp]. (3R)-3-Hydroxyoctanoyl-[acyl-carrier protein] <=> trans-Oct-2-enoyl-[acp] + H2O (R04537, EC 4.2.1.59). Catalysed by 3-hydroxyacyl-[acyl-carrier-protein] dehydratase: fabZ.
12) trans-Oct-2-enoyl-[acp] => Octanoyl-[acp]. Octanoyl-[acp] + NAD+ <=> trans-Oct-2-enoyl-[acp] + NADH + H+ (R04958, EC 1.3.1.9). Catalysed by enoyl-[acyl-carrier protein] reductase I: fabI; enoyl-[acyl-carrier protein] reductase II: IGS75_00185. Alternatively: Octanoyl-[acp] + NADP+ <=> trans-Oct-2-enoyl-[acp] + NADPH + H+ (R04959, EC 1.3.1.10). Catalysed by enoyl-[acyl-carrier protein] reductase I: fabI.
13) Octanoyl-[acp] + Malonyl-[acyl-carrier protein] => 3-Oxodecanoyl-[acp]. Octanoyl-[acp] + Malonyl-[acyl-carrier protein] <=> 3-Oxodecanoyl-[acp] + CO2 + Acyl-carrier protein (R04960, EC 2.3.1.179). Catalysed by 3-oxoacyl-[acyl-carrier-protein] synthase II: fabF.
14) 3-Oxodecanoyl-[acp] => (3R)-3-Hydroxydecanoyl-[acyl-carrier protein]. (3R)-3-Hydroxydecanoyl-[acyl-carrier protein] + NADP+ <=> 3-Oxodecanoyl-[acp] + NADPH (R04534, EC 1.1.1.100). Catalysed by 3-oxoacyl-[acyl-carrier protein] reductase: IGS75_03260, IGS75_03385, IGS75_08920, fabG.
15) (3R)-3-Hydroxydecanoyl-[acyl-carrier protein] => trans-Dec-2-enoyl-[acp]. (3R)-3-Hydroxydecanoyl-[acyl-carrier protein] <=> trans-Dec-2-enoyl-[acp] + H2O (R04535, EC 4.2.1.59). Catalysed by 3-hydroxyacyl-[acyl-carrier-protein] dehydratase: fabZ.
16) trans-Dec-2-enoyl-[acp] => Decanoyl-[acp]. Decanoyl-[acp] + NAD+ <=> trans-Dec-2-enoyl-[acp] + NADH + H+ (R04961, EC 1.3.1.9). Catalysed by enoyl-[acyl-carrier protein] reductase I: fabI; enoyl-[acyl-carrier protein] reductase II: IGS75_00185. Alternatively: Decanoyl-[acp] + NADP+ <=> trans-Dec-2-enoyl-[acp] + NADPH + H+ (R04962, EC 1.3.1.10). Catalysed by enoyl-[acyl-carrier protein] reductase I: fabI.
17) Decanoyl-[acp] + Malonyl-[acyl-carrier protein] => 3-Oxododecanoyl-[acp]. Decanoyl-[acp] + Malonyl-[acyl-carrier protein] <=> 3-Oxododecanoyl-[acp] + CO2 + Acyl-carrier protein (R04963, EC 2.3.1.179). Catalysed by 3-oxoacyl-[acyl-carrier-protein] synthase II: fabF.
18) 3-Oxododecanoyl-[acp] => (3R)-3-Hydroxydodecanoyl-[acyl-carrier protein]. (3R)-3-Hydroxydodecanoyl-[acyl-carrier protein] + NADP+ <=> 3-Oxododecanoyl-[acp] + NADPH + H+ (R04964, EC 1.1.1.100). Catalysed by 3-oxoacyl-[acyl-carrier protein] reductase: IGS75_03260, IGS75_03385, IGS75_08920, fabG.
19) (3R)-3-Hydroxydodecanoyl-[acyl-carrier protein] => trans-Dodec-2-enoyl-[acp]. (3R)-3-Hydroxydodecanoyl-[acyl-carrier protein] <=> trans-Dodec-2-enoyl-[acp] + H2O (R04965, EC 4.2.1.59). Catalysed by 3-hydroxyacyl-[acyl-carrier-protein] dehydratase: fabZ.
20) trans-Dodec-2-enoyl-[acp] => Dodecanoyl-[acyl-carrier protein]. Dodecanoyl-[acyl-carrier protein] + NAD+ <=> trans-Dodec-2-enoyl-[acp] + NADH + H+ (R04724, EC 1.3.1.9). Catalysed by enoyl-[acyl-carrier protein] reductase I: fabI; enoyl-[acyl-carrier protein] reductase II: IGS75_00185. Alternatively: Dodecanoyl-[acyl-carrier protein] + NADP+ <=> trans-Dodec-2-enoyl-[acp] + NADPH + H+ (R04725, EC 1.3.1.10). Catalysed by enoyl-[acyl-carrier protein] reductase I: fabI.
21) Dodecanoyl-[acyl-carrier protein] + Malonyl-[acyl-carrier protein] => 3-Oxotetradecanoyl-[acp]. Dodecanoyl-[acyl-carrier protein] + Malonyl-[acyl-carrier protein] <=> 3-Oxotetradecanoyl-[acp] + CO2 + Acyl-carrier protein (R04726, EC 2.3.1.179). Catalysed by 3-oxoacyl-[acyl-carrier-protein] synthase II: fabF.
22) 3-Oxotetradecanoyl-[acp] => (3R)-3-Hydroxytetradecanoyl-[acyl-carrier protein]. (3R)-3-Hydroxytetradecanoyl-[acyl-carrier protein] + NADP+ <=> 3-Oxotetradecanoyl-[acp] + NADPH + H+ (R04566, EC 1.1.1.100). Catalysed by 3-oxoacyl-[acyl-carrier protein] reductase: IGS75_03260, IGS75_03385, IGS75_08920, fabG.
23) (3R)-3-Hydroxytetradecanoyl-[acyl-carrier protein] => trans-Tetradec-2-enoyl-[acp]. (3R)-3-Hydroxytetradecanoyl-[acyl-carrier protein] <=> trans-Tetradec-2-enoyl-[acp] + H2O (R04568, EC 4.2.1.59). Catalysed by 3-hydroxyacyl-[acyl-carrier-protein] dehydratase: fabZ.
24) trans-Tetradec-2-enoyl-[acp] => Tetradecanoyl-[acp]. Tetradecanoyl-[acp] + NAD+ <=> trans-Tetradec-2-enoyl-[acp] + NADH + H+ (R04966, EC 1.3.1.9). Catalysed by enoyl-[acyl-carrier protein] reductase I: fabI; enoyl-[acyl-carrier protein] reductase II: IGS75_00185. Alternatively: Tetradecanoyl-[acp] + NADP+ <=> trans-Tetradec-2-enoyl-[acp] + NADPH + H+ (R04967, EC 1.3.1.10). Catalysed by enoyl-[acyl-carrier protein] reductase I: fabI.
25) Tetradecanoyl-[acp] + Malonyl-[acyl-carrier protein] => 3-Oxohexadecanoyl-[acp]. Tetradecanoyl-[acp] + Malonyl-[acyl-carrier protein] <=> 3-Oxohexadecanoyl-[acp] + CO2 + Acyl-carrier protein (R04968, EC 2.3.1.179). Catalysed by 3-oxoacyl-[acyl-carrier-protein] synthase II: fabF.
26) 3-Oxohexadecanoyl-[acp] => (3R)-3-Hydroxypalmitoyl-[acyl-carrier protein]. (3R)-3-Hydroxypalmitoyl-[acyl-carrier protein] + NADP+ <=> 3-Oxohexadecanoyl-[acp] + NADPH + H+ (R04543, EC 1.1.1.100). Catalysed by 3-oxoacyl-[acyl-carrier protein] reductase: IGS75_03260, IGS75_03385, IGS75_08920, fabG.
27) (3R)-3-Hydroxypalmitoyl-[acyl-carrier protein] => trans-Hexadec-2-enoyl-[acp]. (3R)-3-Hydroxypalmitoyl-[acyl-carrier protein] <=> trans-Hexadec-2-enoyl-[acp] + H2O (R04544, EC 4.2.1.59). Catalysed by 3-hydroxyacyl-[acyl-carrier-protein] dehydratase: fabZ.
28) trans-Hexadec-2-enoyl-[acp] => Hexadecanoyl-[acp]. Hexadecanoyl-[acp] + NAD+ <=> trans-Hexadec-2-enoyl-[acp] + NADH + H+ (R04969, EC 1.3.1.9). Catalysed by enoyl-[acyl-carrier protein] reductase I: fabI; enoyl-[acyl-carrier protein] reductase II: IGS75_00185. Alternatively: Hexadecanoyl-[acp] + NADP+ <=> trans-Hexadec-2-enoyl-[acp] + NADPH + H+ (R04970, EC 1.3.1.10). Catalysed by enoyl-[acyl-carrier protein] reductase I: fabI.

## Fatty acid biosynthesis, initiation (module M00082, complete in this genome)
1) Acetyl-CoA => Malonyl-CoA. ATP + Acetyl-CoA + HCO3- <=> ADP + Orthophosphate + Malonyl-CoA (R00742, EC 6.4.1.2). Catalysed by acetyl-CoA carboxylase, biotin carboxylase subunit: accC (IGS75_02660), accC (IGS75_07620); acetyl-CoA carboxylase carboxyl transferase subunit alpha: IGS75_10345; acetyl-CoA carboxylase carboxyl transferase subunit beta: IGS75_06630; acetyl-CoA carboxylase biotin carboxyl carrier protein: IGS75_02665, IGS75_07615.
2) Malonyl-CoA => Malonyl-[acyl-carrier protein]. Malonyl-CoA + Acyl-carrier protein <=> CoA + Malonyl-[acyl-carrier protein] (R01626, EC 2.3.1.39). Catalysed by [acyl-carrier-protein] S-malonyltransferase: fabD (IGS75_11560).
3) From the substrate of step 1: Acetyl-CoA => Acetyl-[acyl-carrier protein]. Reaction R01624. No gene is listed for this step.
4) Acetyl-[acyl-carrier protein] + Malonyl-[acyl-carrier protein] => Acetoacetyl-[acp]. Reaction R04355 (fabF), as in step 1 of module M00083.
- Alternative to steps 3-4: Acetyl-CoA + Malonyl-[acyl-carrier protein] => Acetoacetyl-[acp]. Acetyl-CoA + Malonyl-[acyl-carrier protein] <=> Acetoacetyl-[acp] + CoA + CO2 (R10707, EC 2.3.1.180). Catalysed by 3-oxoacyl-[acyl-carrier-protein] synthase III: IGS75_00585.

## Further reactions
- Hexadecanoyl-[acp] => 3-Oxostearoyl-[acp]. Hexadecanoyl-[acp] + Malonyl-[acyl-carrier protein] <=> 3-Oxostearoyl-[acp] + Acyl-carrier protein + CO2 (R07762, EC 2.3.1.179). Catalysed by 3-oxoacyl-[acyl-carrier-protein] synthase II: fabF.
- 3-Oxostearoyl-[acp] => (3R)-3-Hydroxyoctadecanoyl-[acyl-carrier protein]. 3-Oxostearoyl-[acp] + NADPH + H+ <=> (3R)-3-Hydroxyoctadecanoyl-[acyl-carrier protein] + NADP+ (R07763, EC 1.1.1.100). Catalysed by 3-oxoacyl-[acyl-carrier protein] reductase: IGS75_03260, IGS75_03385, IGS75_08920, fabG.
- (3R)-3-Hydroxyoctadecanoyl-[acyl-carrier protein] => (2E)-Octadecenoyl-[acp]. (3R)-3-Hydroxyoctadecanoyl-[acyl-carrier protein] <=> (2E)-Octadecenoyl-[acp] + H2O (R07764, EC 2.3.1.-, 4.2.1.-). Catalysed by 3-hydroxyacyl-[acyl-carrier-protein] dehydratase: fabZ.
- (2E)-Octadecenoyl-[acp] => Octadecanoyl-[acyl-carrier protein]. (2E)-Octadecenoyl-[acp] + NADH + H+ <=> Octadecanoyl-[acyl-carrier protein] + NAD+ (R07765, EC 1.3.1.9). Catalysed by enoyl-[acyl-carrier protein] reductase I: fabI; enoyl-[acyl-carrier protein] reductase II: IGS75_00185.

## Modules complete in this genome
- Fatty acid biosynthesis, initiation (M00082)
- Fatty acid biosynthesis, elongation (M00083)
